biotin-carboxyl carrier protein assembly in an organism or community that the file does not name
Subsystem of GCA_014131695.1 (dienerlab/2026_strain_course), a genome-scale metabolic model of an organism or community that the file does not name. It holds 3 reactions and 3 genes.

1. Acetyl-CoA carbon-dioxide ligase, EC 2.1.3.15
   Acetyl-CoA + carboxybiotin => Malonyl-CoA + BIOT  (cytosol)
   Genes: CP036346_1_496 and CP036346_1_497

2. biotin-carboxyl-carrier-protein:carbon-dioxide ligase (ADP-forming), EC 6.3.4.14
   ATP + H2CO3 + Holo-[carboxylase] => Phosphate + H+ + ADP + Carboxybiotin-carboxyl-carrier protein  (cytosol)
   Genes: CP036346_1_495

3. Acetyl-CoA:carbon-dioxide ligase (ADP-forming), EC 2.1.3.15
   Acetyl-CoA + Carboxybiotin-carboxyl-carrier protein => Malonyl-CoA + Holo-[carboxylase]  (cytosol)
   Genes: CP036346_1_496 and CP036346_1_497

Genes: CP036346_1_496, CP036346_1_497, CP036346_1_495